One subsystem of Pseudomonas_aeruginosa_F63912_SEED_model (liaochen1988/Source_code_for_Pseudomonas_Metabolomics_Paper), a genome-scale metabolic model of Pseudomonas aeruginosa: 18 reactions and 14 genes.
The model file names no subsystems; reactions are grouped by the subsystem or pathway that their identifiers have in BiGG, VMH, KEGG or MetaCyc, so a group may be only a fragment of its pathway.

reaction | equation | compartment | EC | gene rule | PMID
phosphoenolpyruvate D arabinose 5 phosphate C 1 carboxyvinyltransferase phosphate hydrolysing 2 carboxy 2 oxoethyl forming | H2O + Phosphoenolpyruvate + D-Arabinose5-phosphate → Phosphate + 3-Deoxy-D-manno-octulosonate8-phosphate | cytosol_0 | 2.5.1.55, 4.1.2.16 | fig|287.6618.peg.1421 | -
3-Deoxy-D-manno-octulosonate-8-phosphate 8-phosphohydrolase | H2O + 3-Deoxy-D-manno-octulosonate8-phosphate → Phosphate + KDO | cytosol_0 | 3.1.3.45 | fig|287.6618.peg.5026 | -
CTP:3-deoxy-D-manno-octulosonate cytidylyltransferase | CTP + KDO → PPi + H+ + CMP-KDO | cytosol_0 | 2.7.7.38 | fig|287.6618.peg.2083 or (fig|287.6618.peg.2700 or fig|287.6618.peg.1406) | -
CMP 3 deoxy D manno oct 2 ulosonate KDO lipid IVA 3 deoxy D manno oct 2 ulosonate transferase | KDO-lipid IV(A) + CMP-KDO → kdo2-lipid iva + CMP + H+ | cytosol_0 | 2.4.99.13 | unknown gene | -
Endotoxin Synthesis (lauroyl transferase) | kdo2-lipid iva + Dodecanoyl-ACP → Lauroyl-KDO2-lipid IV(A) + ACP | cytosol_0 | 2.3.1.-, 2.3.1.241 | fig|287.6618.peg.1815 or fig|287.6618.peg.11 | -
Endotoxin Synthesis (myristoyl transferase) | Myristoyl-ACP + Lauroyl-KDO2-lipid IV(A) → ACP + kdo2-lipid a | cytosol_0 | 2.3.1.- | unknown gene | -
CMP 3 deoxy D manno oct 2 ulosonate lipid IVA 3 deoxy D manno oct 2 ulosonate transferase | Lipid IV(A) + CMP-KDO → CMP + H+ + KDO-lipid IV(A) | cytosol_0 | 2.4.99.12 | unknown gene | -
3 Hydroxytetradecanoly acyl carrier protein UDP N acetyl glucosamine 3 O 3 hydroxytetradecanoyltransferase | UDP-N-acetylglucosamine + H+ + HMA → UDP-3-O-(beta-hydroxymyristoyl)-N-acetylglucosamine + ACP | cytosol_0 | 2.3.1.129 | fig|287.6618.peg.1413 | -
UDP 3 O 3R 3 hydroxymyristoyl N acetylglucosamine amidohydrolase | H2O + UDP-3-O-(beta-hydroxymyristoyl)-N-acetylglucosamine ⇌ Acetate + UDP-3-O-(beta-hydroxymyristoyl)-D-glucosamine | cytosol_0 | 3.5.1.108 | fig|287.6618.peg.4972 | -
3R 3 hydroxymyristoyl acyl carrier protein UDP 3 O 3R 3 hydroxymyristoyl alpha D glucosamine N acetyltransferase | UDP-3-O-(beta-hydroxymyristoyl)-D-glucosamine + HMA → UDP-2,3-bis(3-hydroxytetradecanoyl)glucosamine + ACP | cytosol_0 | 2.3.1.191 | fig|287.6618.peg.1411 | -
UDP 2 3 bis3 hydroxytetradecanoylglucosamine 2 3 bis 3 hydroxytetradecanoyl alpha D glucosaminyl 1 phosphate 2 3 bis3 hydroxytetradecanoyl glucosaminyltransferase | UDP-2,3-bis(3-hydroxytetradecanoyl)glucosamine + Lipid X ⇌ UDP + Lipid A disaccharide | cytosol_0 | 2.4.1.182 | fig|287.6618.peg.1414 | -
ATP 2 3 2 3 tetrakis3 hydroxytetradecanoyl D glucosaminyl beta D 1 6 glucosaminyl alpha phosphate 4 O phosphotransferase | ATP + Lipid A disaccharide ⇌ ADP + H+ + Lipid IV(A) | cytosol_0 | 2.7.1.130 | fig|287.6618.peg.2081 | -
UDP 2 3 bis3R 3 hydroxymyristoyl alpha D glucosamine 2 3 bis3R 3 hydroxymyristoyl beta D glucosaminyl 1 phosphate phosphohydrolase | H2O + UDP-2,3-bis(3-hydroxytetradecanoyl)glucosamine → 2 H+ + UMP + Lipid X | cytosol_0 | 3.6.1.54 | fig|287.6618.peg.3591 | -
D glycero beta D manno heptose 7 phosphate aldose ketose isomerase | Sedoheptulose7-phosphate → D-Glycero-D-manno-heptose7-phosphate | cytosol_0 | 5.3.1.28 | unknown gene | -
ATP D glycero beta D manno heptose 7 phosphate 1 phosphotransferase | ATP + D-Glycero-D-manno-heptose7-phosphate → D-Glycero-D-manno-heptose1-7-bisphosphate + ADP + H+ | cytosol_0 | 2.7.1.167 | unknown gene | -
D glycero beta D manno heptose 1 7 bisphosphate 7 phosphohydrolase | H2O + D-Glycero-D-manno-heptose1-7-bisphosphate → D-Glycero-D-manno-heptose1-phosphate + Phosphate | cytosol_0 | 3.1.3.82 | unknown gene | -
ATP D glycero beta D manno heptose 1 phosphate adenylyltransferase | D-Glycero-D-manno-heptose1-phosphate + ATP → ADP-D-glycero-D-manno-heptose + PPi | cytosol_0 | 2.7.7.70 | unknown gene | -
ADP-D-glycero-D-manno-heptose 6-epimerase | ADP-D-glycero-D-manno-heptose ⇌ ADP-L-glycero-D-manno-heptose | cytosol_0 | 5.1.3.20 | fig|287.6618.peg.1710 | -

Genes: fig|287.6618.peg.2081, fig|287.6618.peg.1421, fig|287.6618.peg.5026, fig|287.6618.peg.1414, fig|287.6618.peg.1411, fig|287.6618.peg.4972, fig|287.6618.peg.2083, fig|287.6618.peg.2700, fig|287.6618.peg.1406, fig|287.6618.peg.1815, fig|287.6618.peg.11, fig|287.6618.peg.1413, fig|287.6618.peg.3591, fig|287.6618.peg.1710

Subsystem: Lipopolysaccharide biosynthesis